Amino sugar and nucleotide sugar metabolism in Bacillus anthracis str. 'Ames Ancestor'
Subsystem of Path2Models BMID000000141590, a genome-scale metabolic model of Bacillus anthracis str. 'Ames Ancestor'. It holds 32 reactions and 28 genes.
The model assigns no subsystems; reactions are grouped by the KEGG pathway of their KEGG reaction, so a group may be only a fragment of its pathway. Arrows are two-way because the pipeline did not curate directions.

- UDP-D-glucose(2-) <=> UDP-alpha-D-galactose in the intracellular. UDP-glucose 4-epimerase (EC 5.1.3.2), encoded by GBAA_RS02740 [GBAA_0507] or galE [GBAA_5505] or galE [GBAA_5700].
- H2O + UDP-N-acetyl-alpha-D-glucosamine(2-) <=> H(+) + UDP + N-acetyl-alpha-D-mannosamine in the intracellular. UDP-N-acetyl-D-glucosamine 2-epimerase (EC 3.2.1.-, 3.2.1.183, 5.1.3.14), encoded by wecB [GBAA_5433] or wecB [GBAA_5509].
- H2O + N-acetyl-D-glucosamine 6-phosphate <=> acetate + 2-ammonio-2-deoxy-D-glucopyranose 6-phosphate(1-) in the intracellular. N-Acetyl-D-glucosamine-6-phosphate amidohydrolase (EC 3.5.1.25), encoded by nagA [GBAA_4274].
- L-glutamine zwitterion + beta-D-fructofuranose 6-phosphate(2-) <=> 2-ammonio-2-deoxy-D-glucopyranose 6-phosphate(1-) + L-glutamate in the intracellular. L-glutamine:D-fructose-6-phosphate isomerase (deaminating) (EC 2.6.1.16), encoded by glmS [GBAA_0159] or nagB [GBAA_4273].
- H2O + 2-ammonio-2-deoxy-D-glucopyranose 6-phosphate(1-) <=> NH4(+) + beta-D-fructofuranose 6-phosphate(2-) in the intracellular. D-glucosamine-6-phosphate aminohydrolase (ketol isomerizing) (EC 3.5.99.6), encoded by nagB [GBAA_4273] or glmS [GBAA_0159].
- beta-D-fructofuranose 6-phosphate(2-) <=> alpha-D-glucose 6-phosphate(2-) in the intracellular. alpha-D-Glucose 6-phosphate ketol-isomerase (EC 5.3.1.9), encoded by GBAA_RS25030 [GBAA_5130].
- 2 H(+) + alpha-D-glucose 6-phosphate(2-) + Protein histidine <=> D-glucopyranose + Protein N(pi)-phospho-L-histidine in the intracellular. Protein-N(pai)-phosphohistidine:sugar N(pai)-phosphotransferase (EC 2.7.1.69), encoded by GBAA_RS02085 [GBAA_0372] or GBAA_RS27105 [GBAA_5563].
- 2 H(+) + N-acetyl-beta-muramate 6-phosphate + Protein histidine <=> N-acetylmuramate + Protein N(pi)-phospho-L-histidine in the intracellular. Protein-N(pai)-phosphohistidine:sugar N(pai)-phosphotransferase (EC 2.7.1.69), encoded by GBAA_RS27105 [GBAA_5563].
- 2 H(+) + 2-ammonio-2-deoxy-D-glucopyranose 6-phosphate(1-) + Protein histidine <=> 2-ammonio-2-deoxy-D-glucopyranose + Protein N(pi)-phospho-L-histidine in the intracellular. Protein-N(pai)-phosphohistidine:sugar N(pai)-phosphotransferase (EC 2.7.1.69), encoded by ptsG [GBAA_4269].
- 2 H(+) + N-acetyl-D-glucosamine 6-phosphate + Protein histidine <=> N-acetyl-D-glucosamine + Protein N(pi)-phospho-L-histidine in the intracellular. Protein-N(pai)-phosphohistidine:sugar N(pai)-phosphotransferase (EC 2.7.1.69), encoded by nagE [GBAA_0501].
- H2O + chitin <=> N-acetyl-D-glucosamine + chitin in the intracellular. D-Mannitol:NAD+ 2-oxidoreductase (EC 3.2.1.14), encoded by GBAA_RS02150 [GBAA_0385] or GBAA_RS18720 [GBAA_3854].
- H2O + chitin <=> N-acetyl-D-glucosaminide + chitin in the intracellular. [1,4-(N-Acetyl-beta-D-glucosaminyl)]n glycanohydrolase (EC 3.2.1.14), encoded by GBAA_RS02150 [GBAA_0385] or GBAA_RS18720 [GBAA_3854].
- alpha-D-glucose 6-phosphate(2-) <=> alpha-D-glucose 1-phosphate(2-) in the intracellular. alpha-D-Glucose 1-phosphate 1,6-phosphomutase (EC 5.4.2.10, 5.4.2.2, 5.4.2.5, 5.4.2.6, 5.4.2.8), encoded by GBAA_RS25145 [GBAA_5153].
- H(+) + diphosphate(3-) + UDP-D-glucose(2-) <=> H(+) + UTP (3-) + alpha-D-glucose 1-phosphate(2-) in the intracellular. UTP:alpha-D-glucose-1-phosphate uridylyltransferase (EC 2.7.7.9), encoded by galU [GBAA_5152] or galU [GBAA_pXO1_0129].
- H(+) + ATP + alpha-D-glucose 1-phosphate(2-) <=> diphosphate(3-) + ADP-D-glucose in the intracellular. ATP:alpha-D-glucose-1-phosphate adenylyltransferase (EC 2.7.7.27), encoded by glgD [GBAA_5121] or glgC [GBAA_5122].
- H(+) + GTP + alpha-D-mannose 1-phosphate(2-) <=> diphosphate(3-) + GDP-alpha-D-mannose in the intracellular. GTP:alpha-D-mannose-1-phosphate guanylyltransferase (EC 2.7.7.13), encoded by GBAA_RS21840 [GBAA_4491].
- H(+) + GDP-alpha-D-mannose + phosphate <=> H(+) + GDP(2-) + alpha-D-mannose 1-phosphate(2-) in the intracellular. GDP:D-mannose-1-phosphate guanylyltransferase (EC 2.7.7.22), encoded by GBAA_RS21840 [GBAA_4491].
- alpha-D-mannose 1-phosphate(2-) <=> D-mannopyranose 6-phosphate(2-) in the intracellular. D-mannose 6-phosphate 1,6-phosphomutase (EC 5.4.2.8), encoded by GBAA_RS21840 [GBAA_4491].
- H(+) + diphosphate(3-) + UDP-N-acetyl-alpha-D-glucosamine(2-) <=> H(+) + UTP (3-) + N-acetyl-alpha-D-glucosamine 1-phosphate(2-) in the intracellular. UTP:N-acetyl-alpha-D-glucosamine-1-phosphate uridylyltransferase (EC 2.7.7.23), encoded by glmU [GBAA_0048].
- H(+) + CoA + N-acetyl-alpha-D-glucosamine 1-phosphate(2-) <=> acetyl-CoA(4-) + alpha-D-glucosamine 1-phosphate(1-) in the intracellular. Acetyl-CoA:D-glucosamine-1-phosphate N-acetyltransferase (EC 2.3.1.157), encoded by glmU [GBAA_0048].
- H(+) + CoA + N-acetyl-D-glucosamine 6-phosphate <=> acetyl-CoA(4-) + 2-ammonio-2-deoxy-D-glucopyranose 6-phosphate(1-) in the intracellular. acetyl-CoA:D-glucosamine-6-phosphate N-acetyltransferase (EC 2.3.1.4), encoded by nagA [GBAA_4274].
- alpha-D-glucosamine 1-phosphate(1-) <=> 2-ammonio-2-deoxy-D-glucopyranose 6-phosphate(1-) in the intracellular. D-Glucosamine 1-phosphate 1,6-phosphomutase (EC 5.4.2.10, 5.4.2.2), encoded by glmM [GBAA_0157].
- H(+) + alpha-D-glucose 6-phosphate(2-) + ADP <=> ATP + alpha-D-glucose in the intracellular. ATP:alpha-D-glucose 6-phosphotransferase (EC 2.7.1.1, 2.7.1.2), encoded by glcK [GBAA_4487].
- an oligophosphate + alpha-D-glucose <=> an oligophosphate + alpha-D-glucose 6-phosphate(2-) in the intracellular. Polyphosphate:D-glucose 6-phosphotransferase (EC 2.7.1.63), encoded by glcK [GBAA_4487].
- H(+) + ADP + beta-D-fructofuranose 6-phosphate(2-) <=> beta-D-fructofuranose + ATP in the intracellular. ATP:D-fructose 6-phosphotransferase (EC 2.7.1.1, 2.7.1.4), encoded by scrK [GBAA_0752].
- UDP-N-acetyl-alpha-D-glucosamine(2-) <=> UDP-N-acetyl-alpha-D-mannosamine in the intracellular. UDP-N-acetyl-D-glucosamine 2-epimerase (EC 5.1.3.14), encoded by wecB [GBAA_5433] or wecB [GBAA_5509].
- H2O + 2 NAD(+) + UDP-N-acetyl-alpha-D-mannosamine <=> 3 H(+) + 2 NADH(2-) + UDP-N-acetyl-alpha-D-mannosaminouronate in the intracellular. UDP-N-acetyl-D-mannosamine:NAD+ 1-oxidoreductase (EC 1.1.1.336), encoded by GBAA_RS26850 [GBAA_5512].
- H2O + UDP-D-glucose(2-) + 2 NAD(+) <=> 3 H(+) + 2 NADH(2-) + UDP-alpha-D-glucuronate(3-) in the intracellular. UDP-glucose:NAD+ 6-oxidoreductase (EC 1.1.1.22), encoded by GBAA_RS26495 [GBAA_5434] or GBAA_RS28985 [GBAA_pXO1_0130].
- H(+) + NADH(2-) + UDP-N-acetyl-3-O-(1-carboxylatovinyl)-alpha-D-glucosamine <=> UDP-N-acetyl-alpha-D-muramate + NAD(+) in the intracellular. UDP-N-acetylmuramate:NADP+ oxidoreductase (EC 1.1.1.158), encoded by murB [GBAA_4048] or murB [GBAA_5315].
- H(+) + UDP-N-acetyl-3-O-(1-carboxylatovinyl)-alpha-D-glucosamine + NADPH <=> NADP(+) + UDP-N-acetyl-alpha-D-muramate in the intracellular. UDP-N-acetylmuramate:NADP+ oxidoreductase (EC 1.1.1.158), encoded by murB [GBAA_4048] or murB [GBAA_5315].
- UDP-N-acetyl-alpha-D-glucosamine(2-) + phosphoenolpyruvate <=> UDP-N-acetyl-3-O-(1-carboxylatovinyl)-alpha-D-glucosamine + phosphate in the intracellular. Phosphoenolpyruvate:UDP-N-acetyl-D-glucosamine 1-carboxyvinyl-transferase (EC 2.5.1.7), encoded by murA [GBAA_5529] or murA [GBAA_5578].
- (R)-lactate + N-acetyl-D-glucosamine 6-phosphate <=> N-acetyl-beta-muramate 6-phosphate + H2O in the intracellular. N-acetylmuramate 6-phosphate hydro-lyase (N-acetyl-D-glucosamine 6-phosphate forming) (EC 4.2.1.126), encoded by murQ [GBAA_0822].

Genes: GBAA_RS02085, GBAA_RS27105, GBAA_RS25030, GBAA_RS25145, glcK, galU, GBAA_RS26495, GBAA_RS28985, scrK, GBAA_RS21840, GBAA_RS02740, galE, glmS, nagB, glgD, glgC, glmU, wecB, nagA, glmM, GBAA_RS26850, murA, murB, murQ, GBAA_RS02150, GBAA_RS18720, ptsG, nagE